Microbial metabolism in diverse environments - Marinobacter sp. CP1 (part 2 of 2)
KEGG pathway mari01120
Organism: Marinobacter sp. CP1 (Prokaryotes > Bacteria > other Gammaproteobacteria > Marinobacter)
Projected from a reference pathway through KEGG orthologs, so not all of it need apply to this organism.
Only part of this genome's gene assignments is listed here.

## Further reactions
* Succinate semialdehyde <=> Succinate. Succinate semialdehyde + NADP+ + H2O <=> Succinate + NADPH + H+ (R00714, EC 1.2.1.16, 1.2.1.79). Catalysed by succinate-semialdehyde dehydrogenase / glutarate-semialdehyde dehydrogenase: ACP86_07545, gabD.
* (S)-3-Hydroxybutanoyl-CoA <=> Acetoacetyl-CoA. (S)-3-Hydroxybutanoyl-CoA + NADP+ <=> Acetoacetyl-CoA + NADPH + H+ (R01976, EC 1.1.1.157). Catalysed by 3-hydroxybutyryl-CoA dehydrogenase: ACP86_03680.
* 4-Methylcatechol <=> 3-Methyl-cis,cis-hexadienedioate. 4-Methylcatechol + Oxygen <=> 3-Methyl-cis,cis-hexadienedioate (R05299, EC 1.13.11.1). Catalysed by catechol 1,2-dioxygenase: ACP86_11980.
* 3-Methyl-cis,cis-hexadienedioate <=> 3-Methylmuconolactone (R09229, EC 5.5.1.1). Catalysed by muconate cycloisomerase: ACP86_11970.
* Adipyl-CoA <=> 5-Carboxy-2-pentenoyl-CoA. Adipyl-CoA + FAD <=> 5-Carboxy-2-pentenoyl-CoA + FADH2 (R06943, EC 1.3.99.-). Catalysed by acyl-CoA dehydrogenase: ACP86_19630.
* L-Glutamate <=> L-Glutamine. 2 L-Glutamate + NADP+ <=> L-Glutamine + 2-Oxoglutarate + NADPH + H+ (R00114, EC 1.4.1.13). Catalysed by glutamate synthase (NADPH) large chain: gltB; glutamate synthase (NADPH) small chain: ACP86_13520.
* L-Glutamate <=> 2-Oxoglutarate. L-Glutamate + NAD+ + H2O <=> 2-Oxoglutarate + Ammonia + NADH + H+ (R00243, EC 1.4.1.2). Catalysed by glutamate dehydrogenase: ACP86_01500.
* 2-Oxoglutarate <=> Succinyl-CoA. 2-Oxoglutarate + CoA + NAD+ <=> Succinyl-CoA + CO2 + NADH + H+ (R08549, EC 1.2.1.105). Catalysed by 2-oxoglutarate dehydrogenase E1 component: ACP86_18615; dihydrolipoyl dehydrogenase: ACP86_06810, ACP86_18625; 2-oxoglutarate dehydrogenase E2 component (dihydrolipoamide succinyltransferase): ACP86_18620.
* L-Glutamate <=> 4-Aminobutanoate. L-Glutamate <=> 4-Aminobutanoate + CO2 (R00261, EC 4.1.1.15). Catalysed by glutamate decarboxylase: ACP86_07250.
* 4-Aminobutanoate <=> Succinate semialdehyde. 4-Aminobutanoate + 2-Oxoglutarate <=> Succinate semialdehyde + L-Glutamate (R01648, EC 2.6.1.19). Catalysed by 4-aminobutyrate aminotransferase / (S)-3-amino-2-methylpropionate transaminase / 5-aminovalerate transaminase: ACP86_09135.
* L-Glutamate <=> L-Glutamyl-tRNA(Glu). tRNA(Glu) + L-Glutamate + ATP <=> L-Glutamyl-tRNA(Glu) + Diphosphate + AMP (R05578, EC 6.1.1.17). Catalysed by glutamyl-tRNA synthetase: ACP86_01350.
* L-Glutamyl-tRNA(Glu) <=> (S)-4-Amino-5-oxopentanoate. L-Glutamyl-tRNA(Glu) + NADPH + H+ <=> (S)-4-Amino-5-oxopentanoate + tRNA(Glu) + NADP+ (R04109, EC 1.2.1.70). Catalysed by glutamyl-tRNA reductase: ACP86_14680.
* (S)-4-Amino-5-oxopentanoate <=> 5-Aminolevulinate. 5-Aminolevulinate <=> (S)-4-Amino-5-oxopentanoate (R02272, EC 5.4.3.8). Catalysed by glutamate-1-semialdehyde 2,1-aminomutase: ACP86_12860.
* 5-Aminolevulinate <=> Porphobilinogen. 2 5-Aminolevulinate <=> Porphobilinogen + 2 H2O (R00036, EC 4.2.1.24). Catalysed by porphobilinogen synthase: ACP86_07220.
* Porphobilinogen <=> Hydroxymethylbilane. 4 Porphobilinogen + H2O <=> Hydroxymethylbilane + 4 Ammonia (R00084, EC 2.5.1.61). Catalysed by hydroxymethylbilane synthase: ACP86_12295.
* Hydroxymethylbilane <=> Uroporphyrinogen III. Hydroxymethylbilane <=> Uroporphyrinogen III + H2O (R03165, EC 4.2.1.75). Catalysed by uroporphyrinogen-III synthase: ACP86_12290.
* Uroporphyrinogen III <=> Precorrin 2. 2 S-Adenosyl-L-methionine + Uroporphyrinogen III <=> 2 S-Adenosyl-L-homocysteine + Precorrin 2 (R03194, EC 2.1.1.107). Catalysed by uroporphyrin-III C-methyltransferase: ACP86_21460; uroporphyrin-III C-methyltransferase: ACP86_12285.
* Isocitrate <=> Glyoxylate. Isocitrate <=> Succinate + Glyoxylate (R00479, EC 4.1.3.1). Catalysed by isocitrate/methylisocitrate lyase: ACP86_06710.
* 3-Phospho-D-glycerate <=> 3-Phosphonooxypyruvate. 3-Phospho-D-glycerate + NAD+ <=> 3-Phosphonooxypyruvate + NADH + H+ (R01513, EC 1.1.1.95). Catalysed by D-3-phosphoglycerate dehydrogenase / 2-oxoglutarate reductase: ACP86_03100.
* D-Glyceraldehyde 3-phosphate <=> 3-Phospho-D-glycerate. D-Glyceraldehyde 3-phosphate + NADP+ + H2O <=> 3-Phospho-D-glycerate + NADPH + H+ (R01058, EC 1.2.1.9). Catalysed by glyceraldehyde-3-phosphate dehydrogenase (NADP+): ACP86_00915.
* Glycerone phosphate <=> Methylglyoxal. Glycerone phosphate <=> Methylglyoxal + Orthophosphate (R01016, EC 4.2.3.3). Catalysed by methylglyoxal synthase: ACP86_07775.
* D-Fructose 6-phosphate <=> D-Fructose 1,6-bisphosphate. Diphosphate + D-Fructose 6-phosphate <=> Orthophosphate + D-Fructose 1,6-bisphosphate (R00764, EC 2.7.1.90). Catalysed by ATP-dependent phosphofructokinase / diphosphate-dependent phosphofructokinase: ACP86_14490.
* D-Ribose 5-phosphate <=> 5-Phospho-alpha-D-ribose 1-diphosphate. ATP + D-Ribose 5-phosphate <=> AMP + 5-Phospho-alpha-D-ribose 1-diphosphate (R01049, EC 2.7.6.1). Catalysed by ribose-phosphate pyrophosphokinase: ACP86_11750, ACP86_14655, ACP86_20495.
* Glutaconyl-1-CoA <=> Crotonoyl-CoA. Glutaconyl-1-CoA <=> Crotonoyl-CoA + CO2 (R03028, EC 1.3.8.6, 7.2.4.5). Catalysed by carboxybiotin decarboxylase: ACP86_17675.
* L-Serine <=> O-Acetyl-L-serine. L-Serine + Acetyl-CoA <=> O-Acetyl-L-serine + CoA (R00586, EC 2.3.1.30). Catalysed by serine O-acetyltransferase: ACP86_18440.
* Hydrogen sulfide + O-Acetyl-L-serine <=> Acetate + L-Cysteine. O-Acetyl-L-serine + Hydrogen sulfide <=> L-Cysteine + Acetate (R00897, EC 2.5.1.47). Catalysed by cysteine synthase: ACP86_07785.
* L-Serine <=> 5,10-Methylenetetrahydromethanopterin. L-Serine + 5,6,7,8-Tetrahydromethanopterin <=> 5,10-Methylenetetrahydromethanopterin + Glycine + H2O (R09099, EC 2.1.2.1). Catalysed by glycine hydroxymethyltransferase: glyA.
* 2-Phospho-D-glycerate <=> 3-Phospho-D-glycerate (R01518, EC 5.4.2.12). Catalysed by 2,3-bisphosphoglycerate-independent phosphoglycerate mutase: ACP86_05390.
* alpha-D-Glucose 6-phosphate <=> beta-D-Fructose 6-phosphate (R02740, EC 5.3.1.9). Catalysed by glucose-6-phosphate isomerase: ACP86_12745.
* Toluate <=> cis-1,2-Dihydroxy-4-methylcyclohexa-3,5-diene-1-carboxylate. Toluate + Oxygen + NADPH + H+ <=> cis-1,2-Dihydroxy-4-methylcyclohexa-3,5-diene-1-carboxylate + NADP+ (R05291, EC 1.14.12.-). Catalysed by benzoate/toluate 1,2-dioxygenase subunit alpha: ACP86_11985; benzoate/toluate 1,2-dioxygenase subunit beta: ACP86_11990.
* cis-1,2-Dihydroxy-4-methylcyclohexa-3,5-diene-1-carboxylate <=> 4-Methylcatechol. cis-1,2-Dihydroxy-4-methylcyclohexa-3,5-diene-1-carboxylate + NADP+ <=> 4-Methylcatechol + CO2 + NADPH + H+ (R05293, EC 1.3.1.67). Catalysed by dihydroxycyclohexadiene carboxylate dehydrogenase: benD.
* 4-Hydroxybenzoate <=> Phenol. 4-Hydroxybenzoate <=> Phenol + CO2 (R01238, EC 4.1.1.61). Catalysed by flavin prenyltransferase: ACP86_14500.
* Formate <=> CO2. Formate + NAD+ <=> H+ + CO2 + NADH (R00519, EC 1.17.1.9). Catalysed by formate dehydrogenase major subunit: ACP86_11155, ACP86_20505; formate dehydrogenase iron-sulfur subunit: ACP86_11150; formate dehydrogenase subunit gamma: ACP86_11145; formate dehydrogenase beta subunit: ACP86_20500.
* Benzoate <=> (1R,6S)-1,6-Dihydroxycyclohexa-2,4-diene-1-carboxylate. Benzoate + NADPH + H+ + Oxygen <=> (1R,6S)-1,6-Dihydroxycyclohexa-2,4-diene-1-carboxylate + NADP+ (R05622, EC 1.14.12.10). Catalysed by benzoate/toluate 1,2-dioxygenase subunit alpha: ACP86_11985; benzoate/toluate 1,2-dioxygenase subunit beta: ACP86_11990.
* S-(Hydroxymethyl)glutathione <=> S-Formylglutathione. S-(Hydroxymethyl)glutathione + NAD+ <=> S-Formylglutathione + NADH + H+ (R06983, EC 1.1.1.284). Catalysed by S-(hydroxymethyl)glutathione dehydrogenase / alcohol dehydrogenase: ACP86_10755.
* S-Formylglutathione <=> Formate. S-Formylglutathione + H2O <=> Formate + Glutathione (R00527, EC 3.1.2.12). Catalysed by S-formylglutathione hydrolase: ACP86_10290.
* Methylamine <=> N-Methyl-L-glutamate. Methylamine + L-Glutamate <=> Ammonia + N-Methyl-L-glutamate (R01586, EC 2.1.1.21). Catalysed by methylamine---glutamate N-methyltransferase subunit C: ACP86_18020.
* 3-Hydroxybenzaldehyde <=> 3-Hydroxybenzoate. 3-Hydroxybenzaldehyde + NAD+ + H2O <=> 3-Hydroxybenzoate + NADH + H+ (R07667, EC 1.2.1.28). Catalysed by benzaldehyde dehydrogenase (NAD): ACP86_11910.
* 4-Hydroxybenzaldehyde <=> 4-Hydroxybenzoate. 4-Hydroxybenzaldehyde + NAD+ + H2O <=> 4-Hydroxybenzoate + NADH + H+ (R01293, EC 1.2.1.28). Catalysed by benzaldehyde dehydrogenase (NAD): ACP86_11910.
* D-Gluconic acid <=> 6-Phospho-D-gluconate. ATP + D-Gluconic acid <=> ADP + 6-Phospho-D-gluconate (R01737, EC 2.7.1.12). Catalysed by gluconokinase: ACP86_07165.
* L-Aspartate 4-semialdehyde <=> (2S,4S)-4-Hydroxy-2,3,4,5-tetrahydrodipicolinate. L-Aspartate 4-semialdehyde + Pyruvate <=> (2S,4S)-4-Hydroxy-2,3,4,5-tetrahydrodipicolinate + H2O (R10147, EC 4.3.3.7). Catalysed by 4-hydroxy-tetrahydrodipicolinate synthase: ACP86_00275.
* Ectoine <=> 5-Hydroxyectoine. Ectoine + 2-Oxoglutarate + Oxygen <=> 5-Hydroxyectoine + Succinate + CO2 (R08050, EC 1.14.11.55). Catalysed by ectoine hydroxylase: ACP86_09080.
* 3-Hydroxypimeloyl-CoA <=> 3-Oxopimeloyl-CoA. 3-Hydroxypimeloyl-CoA + NAD+ <=> 3-Oxopimeloyl-CoA + NADH + H+ (R05305, EC 1.1.1.35). Catalysed by 3-hydroxyacyl-CoA dehydrogenase / enoyl-CoA hydratase / 3-hydroxybutyryl-CoA epimerase: ACP86_17150; 3-hydroxyacyl-CoA dehydrogenase / enoyl-CoA hydratase / 3-hydroxybutyryl-CoA epimerase / enoyl-CoA isomerase: fadB; 3-hydroxyacyl-CoA dehydrogenase: ACP86_10450.
* 3-Oxopimeloyl-CoA <=> Glutaryl-CoA. 3-Oxopimeloyl-CoA + CoA <=> Glutaryl-CoA + Acetyl-CoA (R05586, EC 2.3.1.16). Catalysed by acetyl-CoA acyltransferase: fadA.
* Urea <=> HCO3- + Ammonia. Urea + 2 H2O <=> HCO3- + 2 Ammonia (R13420, EC 3.5.1.5). Catalysed by urease subunit alpha: ureC (ACP86_04570); urease subunit beta: ureB (ACP86_04575); urease subunit gamma: ureA (ACP86_04580).
* Ammonia <=> L-Glutamine. ATP + L-Glutamate + Ammonia <=> ADP + Orthophosphate + L-Glutamine (R00253, EC 6.3.1.2). Catalysed by glutamine synthetase: ACP86_06385, glnA (ACP86_13250), ACP86_15780.
* Acrylic acid <=> Propenoyl-CoA. Acetyl-CoA + Acrylic acid <=> Acetate + Propenoyl-CoA (R05509, EC 2.8.3.12). Catalysed by glutaconate CoA-transferase, subunit A: ACP86_11955; glutaconate CoA-transferase, subunit B: ACP86_11950.
* Acrylic acid <=> Acrylamide. Acrylic acid + Ammonia <=> Acrylamide + H2O (R05551, EC 3.5.1.4). Catalysed by amidase: amiE (ACP86_08680), ACP86_10225, ACP86_16085.
* 3'-Phosphoadenylyl sulfate <=> Adenylyl sulfate. 3'-Phosphoadenylyl sulfate + H2O <=> Adenylyl sulfate + Orthophosphate (R00508, EC 3.1.3.7). Catalysed by 3'(2'), 5'-bisphosphate nucleotidase: ACP86_02375.
* Sulfite <=> Sulfate. Sulfite + Oxygen + H2O <=> Sulfate + Hydrogen peroxide (R00533, EC 1.8.3.1). Catalysed by sulfite oxidase: ACP86_06215.
* Hydrogen sulfide <=> Polysulfide. n Hydrogen sulfide + n Quinone <=> Polysulfide + n Hydroquinone (R10152, EC 1.8.5.4). Catalysed by sulfide:quinone oxidoreductase: ACP86_09250.
* 3-Oxoadipate <=> 3-Oxoadipyl-CoA. Succinyl-CoA + 3-Oxoadipate <=> Succinate + 3-Oxoadipyl-CoA (R02990, EC 2.8.3.6). Catalysed by 3-oxoadipate CoA-transferase, alpha subunit: ACP86_19545; 3-oxoadipate CoA-transferase, beta subunit: ACP86_19550.
* Thiosulfate <=> Sulfite. Thiosulfate + Cyanide ion <=> Sulfite + Thiocyanate (R01931, EC 2.8.1.1). Catalysed by thiosulfate/3-mercaptopyruvate sulfurtransferase: ACP86_10525; thiosulfate sulfurtransferase: ACP86_04305.
* Carbamoyl phosphate <=> Ammonia + CO2. ATP + Ammonia + HCO3- <=> ADP + Carbamoyl phosphate + H2O (R00150, EC 2.7.2.2). Catalysed by carbamate kinase: ACP86_10660.
* D-Glucose 1-phosphate <=> UDP-glucose. UTP + D-Glucose 1-phosphate <=> Diphosphate + UDP-glucose (R00289, EC 2.7.7.9). Catalysed by UTP--glucose-1-phosphate uridylyltransferase: ACP86_00180.
* UDP-glucose <=> UDP-glucuronate. UDP-glucose + H2O + 2 NAD+ <=> UDP-glucuronate + 2 NADH + 2 H+ (R00286, EC 1.1.1.22). Catalysed by UDPglucose 6-dehydrogenase: ACP86_00385.
* O-Phospho-L-serine <=> L-Serine. O-Phospho-L-serine + H2O <=> L-Serine + Orthophosphate (R00582, EC 3.1.3.3). Catalysed by phosphoserine phosphatase: ACP86_02945; phosphoserine / homoserine phosphotransferase: thrH (ACP86_21635).
* Ethanol <=> Acetaldehyde. Ethanol + NADP+ <=> Acetaldehyde + NADPH + H+ (R00746, EC 1.1.1.2). Catalysed by alcohol dehydrogenase (NADP+): ACP86_16130.
* Ethanol <=> Acetaldehyde. Ethanol + NAD+ <=> Acetaldehyde + NADH + H+ (R00754, EC 1.1.1.1). Catalysed by alcohol dehydrogenase: ACP86_17955; S-(hydroxymethyl)glutathione dehydrogenase / alcohol dehydrogenase: ACP86_10755; alcohol dehydrogenase, propanol-preferring: ACP86_19570.
* D-Fructose 1-phosphate <=> Glycerone phosphate. D-Fructose 1-phosphate <=> Glycerone phosphate + D-Glyceraldehyde (R02568, EC 4.1.2.13). Catalysed by fructose-bisphosphate aldolase, class I: ACP86_18010; fructose-bisphosphate aldolase, class II: ACP86_04745.
* beta-D-Glucose <=> beta-D-Glucose 6-phosphate. ATP + beta-D-Glucose <=> ADP + beta-D-Glucose 6-phosphate (R01600, EC 2.7.1.2). Catalysed by glucokinase: ACP86_01005.
* alpha-D-Glucose <=> alpha-D-Glucose 6-phosphate. ATP + alpha-D-Glucose <=> ADP + alpha-D-Glucose 6-phosphate (R01786, EC 2.7.1.2). Catalysed by glucokinase: ACP86_01005.
* D-Glucose 1-phosphate <=> alpha-D-Glucose 6-phosphate (R00959, EC 5.4.2.2). Catalysed by phosphomannomutase / phosphoglucomutase: ACP86_07110.
* Benzoyl phosphate <=> Benzoate. Benzoyl phosphate + H2O <=> Benzoate + Orthophosphate (R01421, EC 3.6.1.7). Catalysed by acylphosphatase: ACP86_18780.
* Pyridoxamine <=> Pyridoxal. Pyridoxamine + H2O + Oxygen <=> Pyridoxal + Ammonia + Hydrogen peroxide (R01710, EC 1.4.3.5). Catalysed by pyridoxamine 5'-phosphate oxidase: ACP86_10035.
* Pyridoxine <=> Pyridoxal. Pyridoxine + Oxygen <=> Pyridoxal + Hydrogen peroxide (R01711, EC 1.4.3.5). Catalysed by pyridoxamine 5'-phosphate oxidase: ACP86_10035.
* L-Homoserine <=> O-Phospho-L-homoserine. ATP + L-Homoserine <=> ADP + O-Phospho-L-homoserine (R01771, EC 2.7.1.39). Catalysed by phosphoserine / homoserine phosphotransferase: thrH.
* O-Phospho-L-homoserine <=> L-Threonine. O-Phospho-L-homoserine + H2O <=> L-Threonine + Orthophosphate (R01466, EC 4.2.3.1). Catalysed by threonine synthase: ACP86_14945.
* L-Threonine <=> Glycine. L-Threonine <=> Glycine + Acetaldehyde (R00751, EC 4.1.2.48). Catalysed by threonine aldolase: ACP86_03775, ACP86_04255.
* L-Homoserine <=> L-Aspartate 4-semialdehyde. L-Homoserine + NAD+ <=> L-Aspartate 4-semialdehyde + NADH + H+ (R01773, EC 1.1.1.3). Catalysed by homoserine dehydrogenase: ACP86_14940.
* L-Homoserine <=> L-Aspartate 4-semialdehyde. L-Homoserine + NADP+ <=> L-Aspartate 4-semialdehyde + NADPH + H+ (R01775, EC 1.1.1.3). Catalysed by homoserine dehydrogenase: ACP86_14940.
* L-Homoserine <=> O-Succinyl-L-homoserine. Succinyl-CoA + L-Homoserine <=> CoA + O-Succinyl-L-homoserine (R01777, EC 2.3.1.46). Catalysed by homoserine O-acetyltransferase/O-succinyltransferase: ACP86_06390, metX (ACP86_12545).
* (4R,7R)-4-Isopropenyl-7-methyl-2-oxo-oxepanone <=> (3R)-6-Hydroxy-3-isopropenyl-heptanoate. (4R,7R)-4-Isopropenyl-7-methyl-2-oxo-oxepanone + H2O <=> (3R)-6-Hydroxy-3-isopropenyl-heptanoate (R06390, EC 3.1.1.83). Catalysed by epsilon-lactone hydrolase: ACP86_03115, ACP86_15495.
* epsilon-Caprolactone <=> 6-Hydroxyhexanoic acid. epsilon-Caprolactone + H2O <=> 6-Hydroxyhexanoic acid (R03751, EC 3.1.1.83). Catalysed by epsilon-lactone hydrolase: ACP86_03115, ACP86_15495.
* N-Succinyl-LL-2,6-diaminoheptanedioate <=> LL-2,6-Diaminoheptanedioate. N-Succinyl-LL-2,6-diaminoheptanedioate + H2O <=> Succinate + LL-2,6-Diaminoheptanedioate (R02734, EC 3.5.1.18). Catalysed by succinyl-diaminopimelate desuccinylase: ACP86_16675.
* LL-2,6-Diaminoheptanedioate <=> meso-2,6-Diaminoheptanedioate (R02735, EC 5.1.1.7). Catalysed by diaminopimelate epimerase: ACP86_12330.
* meso-2,6-Diaminoheptanedioate <=> L-Lysine. meso-2,6-Diaminoheptanedioate <=> L-Lysine + CO2 (R00451, EC 4.1.1.20). Catalysed by diaminopimelate decarboxylase: ACP86_12325.
* D-Fructose <=> D-Fructose 1-phosphate. Protein N(pi)-phospho-L-histidine + D-Fructose <=> Protein histidine + D-Fructose 1-phosphate (R03232, EC 2.7.1.202). Catalysed by fructose PTS system EIIBC or EIIC component: ACP86_09220.
* Geranoyl-CoA <=> 3-(4-Methylpent-3-en-1-yl)pent-2-enedioyl-CoA. ATP + Geranoyl-CoA + HCO3- <=> ADP + Orthophosphate + 3-(4-Methylpent-3-en-1-yl)pent-2-enedioyl-CoA (R03494, EC 6.4.1.5). Catalysed by geranyl-CoA carboxylase alpha subunit: ACP86_03040; geranyl-CoA carboxylase beta subunit: ACP86_03025.
* 3-(4-Methylpent-3-en-1-yl)pent-2-enedioyl-CoA <=> 3-Hydroxy-3-(4-methylpent-3-en-1-yl)glutaryl-CoA. 3-Hydroxy-3-(4-methylpent-3-en-1-yl)glutaryl-CoA <=> 3-(4-Methylpent-3-en-1-yl)pent-2-enedioyl-CoA + H2O (R03493, EC 4.2.1.57). Catalysed by isohexenylglutaconyl-CoA hydratase: ACP86_03035.
* 3-Hydroxy-3-(4-methylpent-3-en-1-yl)glutaryl-CoA <=> 7-Methyl-3-oxo-6-octenoyl-CoA. 3-Hydroxy-3-(4-methylpent-3-en-1-yl)glutaryl-CoA <=> 7-Methyl-3-oxo-6-octenoyl-CoA + Acetate (R08090, EC 4.1.3.4). Catalysed by hydroxymethylglutaryl-CoA lyase: ACP86_15975.
* 7-Methyl-3-oxo-6-octenoyl-CoA <=> 5-Methylhex-4-enoyl-CoA + Acetyl-CoA. 7-Methyl-3-oxo-6-octenoyl-CoA + CoA <=> 5-Methylhex-4-enoyl-CoA + Acetyl-CoA (R08091, EC 2.3.1.16). Catalysed by acetyl-CoA acyltransferase: fadA.
* (2E)-5-Methylhexa-2,4-dienoyl-CoA <=> 3-Hydroxy-5-methylhex-4-enoyl-CoA. (2E)-5-Methylhexa-2,4-dienoyl-CoA + H2O <=> 3-Hydroxy-5-methylhex-4-enoyl-CoA (R08093, EC 4.2.1.17). Catalysed by enoyl-CoA hydratase: ACP86_11285, ACP86_20295; 3-hydroxyacyl-CoA dehydrogenase / enoyl-CoA hydratase / 3-hydroxybutyryl-CoA epimerase: ACP86_17150; 3-hydroxyacyl-CoA dehydrogenase / enoyl-CoA hydratase / 3-hydroxybutyryl-CoA epimerase / enoyl-CoA isomerase: fadB.
* 3-Hydroxy-5-methylhex-4-enoyl-CoA <=> 5-Methyl-3-oxo-4-hexenoyl-CoA. 3-Hydroxy-5-methylhex-4-enoyl-CoA + NAD+ <=> 5-Methyl-3-oxo-4-hexenoyl-CoA + NADH + H+ (R08094, EC 1.1.1.35). Catalysed by 3-hydroxyacyl-CoA dehydrogenase / enoyl-CoA hydratase / 3-hydroxybutyryl-CoA epimerase: ACP86_17150; 3-hydroxyacyl-CoA dehydrogenase / enoyl-CoA hydratase / 3-hydroxybutyryl-CoA epimerase / enoyl-CoA isomerase: fadB.
* 5-Methyl-3-oxo-4-hexenoyl-CoA <=> 3-Methylcrotonyl-CoA. 5-Methyl-3-oxo-4-hexenoyl-CoA + CoA <=> 3-Methylcrotonyl-CoA + Acetyl-CoA (R08095, EC 2.3.1.16). Catalysed by acetyl-CoA acyltransferase: fadA.
* O-Phospho-L-serine <=> 3-Phosphonooxypyruvate. O-Phospho-L-serine + 2-Oxoglutarate <=> 3-Phosphonooxypyruvate + L-Glutamate (R04173, EC 2.6.1.52). Catalysed by phosphoserine aminotransferase: ACP86_17815.
* 2,3,4,5-Tetrahydrodipicolinate <=> (2S,4S)-4-Hydroxy-2,3,4,5-tetrahydrodipicolinate. 2,3,4,5-Tetrahydrodipicolinate + NAD+ + H2O <=> (2S,4S)-4-Hydroxy-2,3,4,5-tetrahydrodipicolinate + NADH + H+ (R04198, EC 1.17.1.8). Catalysed by 4-hydroxy-tetrahydrodipicolinate reductase: ACP86_05900.
* 2,3,4,5-Tetrahydrodipicolinate <=> (2S,4S)-4-Hydroxy-2,3,4,5-tetrahydrodipicolinate. 2,3,4,5-Tetrahydrodipicolinate + NADP+ + H2O <=> (2S,4S)-4-Hydroxy-2,3,4,5-tetrahydrodipicolinate + NADPH + H+ (R04199, EC 1.17.1.8). Catalysed by 4-hydroxy-tetrahydrodipicolinate reductase: ACP86_05900.
* 3-Chloro-cis,cis-muconate <=> Protoanemonin. 3-Chloro-cis,cis-muconate <=> Protoanemonin + Hydrochloric acid + CO2 (R05390, EC 5.5.1.1). Catalysed by muconate cycloisomerase: ACP86_11970.
* 2,3,4,5-Tetrahydrodipicolinate <=> N-Succinyl-2-L-amino-6-oxoheptanedioate. Succinyl-CoA + 2,3,4,5-Tetrahydrodipicolinate + H2O <=> CoA + N-Succinyl-2-L-amino-6-oxoheptanedioate (R04365, EC 2.3.1.117). Catalysed by 2,3,4,5-tetrahydropyridine-2,6-dicarboxylate N-succinyltransferase: ACP86_16680.
* N-Succinyl-LL-2,6-diaminoheptanedioate <=> N-Succinyl-2-L-amino-6-oxoheptanedioate. N-Succinyl-LL-2,6-diaminoheptanedioate + 2-Oxoglutarate <=> N-Succinyl-2-L-amino-6-oxoheptanedioate + L-Glutamate (R04475, EC 2.6.1.17). Catalysed by N-succinyldiaminopimelate aminotransferase: ACP86_16690.
* Ethanol <=> Acetaldehyde. Ethanol + 2 Ferricytochrome c <=> 2 Ferrocytochrome c + Acetaldehyde + 2 H+ (R05198, EC 1.1.2.8). Catalysed by alcohol dehydrogenase (cytochrome c): ACP86_06410.
* 1,2-Dichloroethane <=> 2-Chloroethanol. 1,2-Dichloroethane + H2O <=> 2-Chloroethanol + Hydrochloric acid (R05284, EC 3.8.1.5). Catalysed by haloalkane dehalogenase: ACP86_03560, ACP86_14360.
* 2-Chloroethanol <=> Chloroacetaldehyde. 2-Chloroethanol + 2 Ferricytochrome c <=> Chloroacetaldehyde + 2 Ferrocytochrome c + 2 H+ (R05285, EC 1.1.2.8). Catalysed by alcohol dehydrogenase (cytochrome c): ACP86_06410.
* Chloroacetaldehyde <=> Chloroacetic acid. Chloroacetaldehyde + NAD+ + H2O <=> Chloroacetic acid + NADH + H+ (R05286, EC 1.2.1.3). Catalysed by aldehyde dehydrogenase (NAD+): ACP86_10465, ACP86_20375.
* Chloroacetic acid <=> Glycolate. Chloroacetic acid + H2O <=> Glycolate + Hydrochloric acid (R05287, EC 3.8.1.2). Catalysed by 2-haloacid dehalogenase: ACP86_08245.
* 4-Methylmuconolactone <=> 3-Methyl-cis,cis-hexadienedioate (R05300, EC 5.5.1.1). Catalysed by muconate cycloisomerase: ACP86_11970.
* trans-1,3-Dichloropropene <=> trans-3-Chloro-2-propene-1-ol. trans-1,3-Dichloropropene + H2O <=> trans-3-Chloro-2-propene-1-ol + Hydrochloric acid (R05367, EC 3.8.1.5). Catalysed by haloalkane dehalogenase: ACP86_03560, ACP86_14360.
* trans-3-Chloro-2-propene-1-ol <=> trans-3-Chloroallyl aldehyde. trans-3-Chloro-2-propene-1-ol + NAD+ <=> trans-3-Chloroallyl aldehyde + NADH + H+ (R05233, EC 1.1.1.1). Catalysed by alcohol dehydrogenase: ACP86_17955; S-(hydroxymethyl)glutathione dehydrogenase / alcohol dehydrogenase: ACP86_10755; alcohol dehydrogenase, propanol-preferring: ACP86_19570.
* trans-3-Chloroallyl aldehyde <=> trans-3-Chloroacrylic acid. trans-3-Chloroallyl aldehyde + H2O <=> trans-3-Chloroacrylic acid + 2 H+ (R05237, EC 1.2.1.3). Catalysed by aldehyde dehydrogenase (NAD+): ACP86_10465, ACP86_20375.
* cis-1,3-Dichloropropene <=> cis-3-Chloro-2-propene-1-ol. cis-1,3-Dichloropropene + H2O <=> cis-3-Chloro-2-propene-1-ol + Hydrochloric acid (R05368, EC 3.8.1.5). Catalysed by haloalkane dehalogenase: ACP86_03560, ACP86_14360.
* cis-3-Chloro-2-propene-1-ol <=> cis-3-Chloroallyl aldehyde. cis-3-Chloro-2-propene-1-ol + NAD+ <=> cis-3-Chloroallyl aldehyde + NADH + H+ (R05234, EC 1.1.1.1). Catalysed by alcohol dehydrogenase: ACP86_17955; S-(hydroxymethyl)glutathione dehydrogenase / alcohol dehydrogenase: ACP86_10755; alcohol dehydrogenase, propanol-preferring: ACP86_19570.
* cis-3-Chloroallyl aldehyde <=> cis-3-Chloroacrylic acid. cis-3-Chloroallyl aldehyde + H2O <=> cis-3-Chloroacrylic acid + 2 H+ (R05238, EC 1.2.1.3). Catalysed by aldehyde dehydrogenase (NAD+): ACP86_10465, ACP86_20375.
* 1,3,4,6-Tetrachloro-1,4-cyclohexadiene <=> 2,4,5-Trichloro-2,5-cyclohexadiene-1-ol. 1,3,4,6-Tetrachloro-1,4-cyclohexadiene + H2O <=> 2,4,5-Trichloro-2,5-cyclohexadiene-1-ol + Hydrochloric acid (R05369, EC 3.8.1.5). Catalysed by haloalkane dehalogenase: ACP86_03560, ACP86_14360.
* 2,4,5-Trichloro-2,5-cyclohexadiene-1-ol <=> 2,5-Dichloro-2,5-cyclohexadiene-1,4-diol. 2,4,5-Trichloro-2,5-cyclohexadiene-1-ol + H2O <=> 2,5-Dichloro-2,5-cyclohexadiene-1,4-diol + Hydrochloric acid (R05370, EC 3.8.1.5). Catalysed by haloalkane dehalogenase: ACP86_03560, ACP86_14360.
* Phenylacetaldehyde <=> Phenylacetic acid. Phenylacetaldehyde + NAD+ + H2O <=> Phenylacetic acid + NADH + H+ (R02536, EC 1.2.1.39). Catalysed by phenylacetaldehyde dehydrogenase: ACP86_11845.
* Benzoylacetyl-CoA <=> Benzoyl-CoA. Benzoylacetyl-CoA + CoA <=> Benzoyl-CoA + Acetyl-CoA (R05506, EC 2.3.1.16). Catalysed by acetyl-CoA acyltransferase: fadA.
* 4-Chlorocatechol <=> 3-Chloro-cis,cis-muconate. 4-Chlorocatechol + Oxygen <=> 3-Chloro-cis,cis-muconate (R04258, EC 1.13.11.1). Catalysed by catechol 1,2-dioxygenase: ACP86_11980.
* Urea-1-carboxylate <=> CO2. Urea-1-carboxylate + H2O <=> 2 CO2 + 2 Ammonia (R00005, EC 3.5.1.54). Catalysed by allophanate hydrolase: ACP86_04620.
* (4S,7R)-4-Isopropenyl-7-methyl-2-oxo-oxepanone <=> (3S)-6-Hydroxy-3-isopropenyl-heptanoate. (4S,7R)-4-Isopropenyl-7-methyl-2-oxo-oxepanone + H2O <=> (3S)-6-Hydroxy-3-isopropenyl-heptanoate (R06392, EC 3.1.1.83). Catalysed by epsilon-lactone hydrolase: ACP86_03115, ACP86_15495.
* 1-Hydroxymethylnaphthalene <=> 1-Naphthaldehyde. 1-Hydroxymethylnaphthalene + NAD+ <=> 1-Naphthaldehyde + NADH + H+ (R06917, EC 1.1.1.1). Catalysed by alcohol dehydrogenase: ACP86_17955; S-(hydroxymethyl)glutathione dehydrogenase / alcohol dehydrogenase: ACP86_10755; alcohol dehydrogenase, propanol-preferring: ACP86_19570.
* (2-Naphthyl)methanol <=> 2-Naphthaldehyde. (2-Naphthyl)methanol + NAD+ <=> 2-Naphthaldehyde + NADH + H+ (R06927, EC 1.1.1.1). Catalysed by alcohol dehydrogenase: ACP86_17955; S-(hydroxymethyl)glutathione dehydrogenase / alcohol dehydrogenase: ACP86_10755; alcohol dehydrogenase, propanol-preferring: ACP86_19570.
* 2-Phenylacetamide <=> Phenylacetic acid. 2-Phenylacetamide + H2O <=> Phenylacetic acid + Ammonia (R02540, EC 3.5.1.4). Catalysed by amidase: amiE, ACP86_10225, ACP86_16085.
* beta-1,2,3,4,5,6-Hexachlorocyclohexane <=> beta-2,3,4,5,6-Pentachlorocyclohexanol. beta-1,2,3,4,5,6-Hexachlorocyclohexane + H2O <=> beta-2,3,4,5,6-Pentachlorocyclohexanol + Hydrochloric acid (R07669, EC 3.8.1.5). Catalysed by haloalkane dehalogenase: ACP86_03560, ACP86_14360.
* beta-2,3,4,5,6-Pentachlorocyclohexanol <=> beta-2,3,5,6-Tetrachloro-1,4-cyclohexanediol. beta-2,3,4,5,6-Pentachlorocyclohexanol + H2O <=> beta-2,3,5,6-Tetrachloro-1,4-cyclohexanediol + Hydrochloric acid (R07670, EC 3.8.1.5). Catalysed by haloalkane dehalogenase: ACP86_03560, ACP86_14360.
* Benzamide <=> Benzoate. Benzamide + H2O <=> Benzoate + Ammonia (R05590, EC 3.5.1.4). Catalysed by amidase: amiE, ACP86_10225, ACP86_16085.
* Trinitrotoluene <=> 4-Hydroxylamino-2,6-dinitrotoluene. Trinitrotoluene + 2 NADPH + 2 H+ <=> 4-Hydroxylamino-2,6-dinitrotoluene + 2 NADP+ + H2O (R08014, EC 1.-.-.-). Catalysed by N-ethylmaleimide reductase: ACP86_20175.
* Trinitrotoluene <=> 4-Hydroxylamino-2,6-dinitrotoluene. Trinitrotoluene + 2 NADH + 2 H+ <=> 4-Hydroxylamino-2,6-dinitrotoluene + 2 NAD+ + H2O (R08017, EC 1.-.-.-). Catalysed by N-ethylmaleimide reductase: ACP86_20175.
* Trinitrotoluene <=> 2-Hydroxylamino-4,6-dinitrotoluene. Trinitrotoluene + 2 NADH + 2 H+ <=> 2-Hydroxylamino-4,6-dinitrotoluene + 2 NAD+ + H2O (R08042, EC 1.-.-.-). Catalysed by N-ethylmaleimide reductase: ACP86_20175.
* Links (R)-(+)-Citronellal and Citronellate. (R)-(+)-Citronellal + NAD+ + H2O <=> Citronellate + NADH + H+ (R08087, EC 1.2.1.-). Catalysed by citronellol/citronellal dehydrogenase: ACP86_03020.
* Links (S)-(-)-Citronellal and Citronellate. (S)-(-)-Citronellal + NAD+ + H2O <=> Citronellate + NADH + H+ (R08096, EC 1.2.1.-). Catalysed by citronellol/citronellal dehydrogenase: ACP86_03020.
* 2-Fluorobenzoate <=> 2-Fluorocyclohexadiene-cis,cis-1,2-diol-1-carboxylate. 2-Fluorobenzoate + NADH + H+ + Oxygen <=> 2-Fluorocyclohexadiene-cis,cis-1,2-diol-1-carboxylate + NAD+ (R08100, EC 1.14.12.10). Catalysed by benzoate/toluate 1,2-dioxygenase subunit alpha: ACP86_11985; benzoate/toluate 1,2-dioxygenase subunit beta: ACP86_11990.
* 2-Fluorobenzoate <=> 6-Fluorocyclohexadiene-cis,cis-1,2-diol-1-carboxylate. 2-Fluorobenzoate + NADH + H+ + Oxygen <=> 6-Fluorocyclohexadiene-cis,cis-1,2-diol-1-carboxylate + NAD+ (R08101, EC 1.14.12.10). Catalysed by benzoate/toluate 1,2-dioxygenase subunit alpha: ACP86_11985; benzoate/toluate 1,2-dioxygenase subunit beta: ACP86_11990.
* 3-Fluorocatechol <=> 2-Fluoro-cis,cis-muconate. 3-Fluorocatechol + Oxygen <=> 2-Fluoro-cis,cis-muconate (R08114, EC 1.13.11.1). Catalysed by catechol 1,2-dioxygenase: ACP86_11980.
* 4-Fluorocatechol <=> 3-Fluoro-cis,cis-muconate. 4-Fluorocatechol + Oxygen <=> 3-Fluoro-cis,cis-muconate (R08115, EC 1.13.11.1). Catalysed by catechol 1,2-dioxygenase: ACP86_11980.
* 3-Fluoro-cis,cis-muconate <=> 4-Fluoromuconolactone (R08116, EC 5.5.1.1). Catalysed by muconate cycloisomerase: ACP86_11970.
* 3-Fluorobenzoate <=> 3-Fluorocyclohexadiene-cis,cis-1,2-diol-1-carboxylate. 3-Fluorobenzoate + NADH + Oxygen + H+ <=> 3-Fluorocyclohexadiene-cis,cis-1,2-diol-1-carboxylate + NAD+ (R08108, EC 1.14.12.10). Catalysed by benzoate/toluate 1,2-dioxygenase subunit alpha: ACP86_11985; benzoate/toluate 1,2-dioxygenase subunit beta: ACP86_11990.
* 3-Fluorocyclohexadiene-cis,cis-1,2-diol-1-carboxylate <=> 3-Fluorocatechol. 3-Fluorocyclohexadiene-cis,cis-1,2-diol-1-carboxylate + NAD+ <=> 3-Fluorocatechol + NADH + CO2 + H+ (R08111, EC 1.3.1.25). Catalysed by dihydroxycyclohexadiene carboxylate dehydrogenase: benD.
* 3-Fluorobenzoate <=> 5-Fluorocyclohexadiene-cis,cis-1,2-diol-1-carboxylate. 3-Fluorobenzoate + NADH + H+ + Oxygen <=> 5-Fluorocyclohexadiene-cis,cis-1,2-diol-1-carboxylate + NAD+ (R08109, EC 1.14.12.10). Catalysed by benzoate/toluate 1,2-dioxygenase subunit alpha: ACP86_11985; benzoate/toluate 1,2-dioxygenase subunit beta: ACP86_11990.
* 5-Fluorocyclohexadiene-cis,cis-1,2-diol-1-carboxylate <=> 4-Fluorocatechol. 5-Fluorocyclohexadiene-cis,cis-1,2-diol-1-carboxylate + NAD+ <=> 4-Fluorocatechol + NADH + CO2 + H+ (R08112, EC 1.3.1.25). Catalysed by dihydroxycyclohexadiene carboxylate dehydrogenase: benD.
* 4-Fluorobenzoate <=> 4-Fluorocyclohexadiene-cis,cis-1,2-diol-1-carboxylate. 4-Fluorobenzoate + NADH + H+ + Oxygen <=> 4-Fluorocyclohexadiene-cis,cis-1,2-diol-1-carboxylate + NAD+ (R08110, EC 1.14.12.10). Catalysed by benzoate/toluate 1,2-dioxygenase subunit alpha: ACP86_11985; benzoate/toluate 1,2-dioxygenase subunit beta: ACP86_11990.
* 4-Fluorocyclohexadiene-cis,cis-1,2-diol-1-carboxylate <=> 4-Fluorocatechol. 4-Fluorocyclohexadiene-cis,cis-1,2-diol-1-carboxylate + NAD+ <=> 4-Fluorocatechol + NADH + CO2 + H+ (R08113, EC 1.3.1.25). Catalysed by dihydroxycyclohexadiene carboxylate dehydrogenase: benD.
* Tetrachlorocatechol <=> Tetrachloro-cis,cis-muconate. Tetrachlorocatechol + Oxygen <=> Tetrachloro-cis,cis-muconate (R09134, EC 1.13.11.1). Catalysed by catechol 1,2-dioxygenase: ACP86_11980.
* Links beta-Citronellol and (R)-(+)-Citronellal. beta-Citronellol + NAD+ <=> (R)-(+)-Citronellal + NADH + H+ (R10125, EC 1.1.1.-). Catalysed by citronellol/citronellal dehydrogenase: ACP86_03020.
* Links (-)-Citronellol and (S)-(-)-Citronellal. (-)-Citronellol + NAD+ <=> (S)-(-)-Citronellal + NADH + H+ (R10126, EC 1.1.1.-). Catalysed by citronellol/citronellal dehydrogenase: ACP86_03020.
* 3,24-Dioxocholest-4-en-26-oyl-CoA <=> 3-Oxochol-4-en-24-oyl-CoA. 3,24-Dioxocholest-4-en-26-oyl-CoA + CoA <=> 3-Oxochol-4-en-24-oyl-CoA + Propanoyl-CoA (R13467, EC 2.3.1.16). Catalysed by acetyl-CoA acyltransferase: fadA.
* 3,22-Dioxochol-4-en-24-oyl-CoA <=> 3-Oxopregnene-20-carboxyl-CoA. 3,22-Dioxochol-4-en-24-oyl-CoA + CoA <=> 3-Oxopregnene-20-carboxyl-CoA + Acetyl-CoA (R13471, EC 2.3.1.16). Catalysed by acetyl-CoA acyltransferase: fadA.
* 3-[(3aS,4S,5R,7aS)-5-Hydroxy-7a-methyl-1-oxooctahydro-1H-inden-4-yl]-3-oxopropanoyl-CoA <=> (3aS,4S,5R,7aS)-5-Hydroxy-7a-methyl-1-oxooctahydro-1H-indene-4-carboxyl-CoA + Acetyl-CoA. 3-[(3aS,4S,5R,7aS)-5-Hydroxy-7a-methyl-1-oxooctahydro-1H-inden-4-yl]-3-oxopropanoyl-CoA + CoA <=> (3aS,4S,5R,7aS)-5-Hydroxy-7a-methyl-1-oxooctahydro-1H-indene-4-carboxyl-CoA + Acetyl-CoA (R13479, EC 2.3.1.16). Catalysed by acetyl-CoA acyltransferase: fadA.
* 9-Carboxy-6-methyl-3,7-dioxononanoyl-CoA <=> 7-Carboxy-4-methyl-5-oxoheptanoyl-CoA. 9-Carboxy-6-methyl-3,7-dioxononanoyl-CoA + CoA <=> 7-Carboxy-4-methyl-5-oxoheptanoyl-CoA + Acetyl-CoA (R13483, EC 2.3.1.16). Catalysed by acetyl-CoA acyltransferase: fadA.
* Guanidine <=> Carboxyguanidine. ATP + Guanidine + HCO3- <=> ADP + Orthophosphate + Carboxyguanidine (R13626, EC 6.3.4.26). Catalysed by urea/guanidine carboxylase: ACP86_06360.
* Carboxyguanidine <=> Urea-1-carboxylate. Carboxyguanidine + H2O <=> Urea-1-carboxylate + Ammonia (R13628, EC 3.5.1.140). Catalysed by carboxyguanidine deiminase: ACP86_06355.

## Other genes on the map
* ACP86_13705: CoA-transferase [K01796; EC 5.1.99.4]
* ACP86_16555: carnitine dehydratase [K01796; EC 5.1.99.4]
* ACP86_19425: carnitine dehydratase [K01796; EC 5.1.99.4]

## Modules complete in this genome
* Ectoine biosynthesis, aspartate => ectoine (M00033)
* Pentose phosphate pathway, non-oxidative phase, fructose-6P => ribose-5P (M00007)
* Entner-Doudoroff pathway, glucose-6P => glyceraldehyde-3P + pyruvate (M00008)
* Dissimilatory nitrate reduction, nitrate => ammonia (M00530)
* Benzoate degradation, benzoate => catechol / methylbenzoate => methylcatechol (M00551)
* Catechol ortho-cleavage, catechol => 3-oxoadipate (M00568)
* Phosphate acetyltransferase-acetate kinase pathway, acetyl-CoA => acetate (M00579)
* Methylcitrate cycle (M00982)
